Organism: Rattus norvegicus
Category: Metabolic

## Description
A triglyceride (TG, triacylglycerol, TAG, or triacylglyceride) is an ester derived from glycerol and three fatty acids. Triglycerides are the main constituents of body fat in humans and other animals, as well as vegetable fat. They are also present in the blood to enable the bidirectional transference of adipose fat and blood glucose from the liver, and are a major component of human skin oils (Wikipedia). De novo biosynthesis of triglycerides is also known as the phosphatidic acid pathway, and it is mainly associated with the liver and adipose tissue. All membrane-localized enzymes are coloured dark green in the image. First, dihydroxyacetone phosphate (or glycerone phosphate) from glycolysis is used by the cytosolic enzyme glycerol-3-phosphate dehydrogenase [NAD(+)] to synthesize sn-glycerol 3-phosphate. Second, the mitochondrial outer membrane enzyme glycerol-3-phosphate acyltransferase esterifies an acyl-group to the sn-1 position of sn-glycerol 3-phosphate to form 1-acyl-sn-glycerol 3-phosphate (lysophosphatidic acid or LPA). The next three steps are localized to the endoplasmic reticulum membrane. The enzyme 1-acyl-sn-glycerol-3-phosphate acyltransferase converts LPA into phosphatidic acid (1,2-diacyl-sn-glycerol 3-phosphate) by esterifying an acyl-group to the sn-2 position of the glycerol backbone. Next, magnesium-dependent phosphatidate phosphatase catalyzes the conversion of phosphatidic acid into diacylglycerol. Last, the enzyme diacylglycerol O-acyltransferase synthesizes triacylglycerol from diacylglycerol and a fatty acyl-CoA.

## Reactions and transport
1. NADH + Dihydroxyacetone phosphate + Hydrogen Ion => NAD + Glycerol 3-phosphate; enzyme: Glycerol-3-phosphate dehydrogenase [NAD(+)], cytoplasmic (Gpd1l)
2. Docosanoyl-CoA + Glycerol 3-phosphate => Coenzyme A + LPA(22:0/0:0); enzyme: Glycerol-3-phosphate acyltransferase 2, mitochondrial (Gpat2)
3. Transport: LPA(22:0/0:0) [Mitochondrial Outer Membrane] => LPA(22:0/0:0) [Endoplasmic Reticulum Membrane]
4. Docosanoyl-CoA + LPA(22:0/0:0) => Coenzyme A + PA(22:0/22:0); enzyme: 1-acylglycerol-3-phosphate O-acyltransferase 1
5. PA(22:0/22:0) + Water => DG(22:0/22:0/0:0) + Phosphate; enzyme: Lipin 2
6. Anteisopentacosanoyl-CoA + DG(22:0/22:0/0:0) => Coenzyme A + TG(22:0/22:0/a-25:0); enzyme: Diacylglycerol O-acyltransferase (Dgat1)

## Linked pathways
Glycolysis via Dihydroxyacetone phosphate

## Proteins
Glycerol-3-phosphate dehydrogenase [NAD(+)] (Gpd1l, D3ZAP9); Glycerol-3-phosphate acyltransferase 2, mitochondrial (Gpat2, D3ZI76); 1-acylglycerol-3-phosphate O-acyltransferase 1; Lipin 2; Diacylglycerol O-acyltransferase 1 (Dgat1, Q9ERM3)

## Metabolites
Anteisopentacosanoyl-CoA; Coenzyme A; DG(22:0/22:0/0:0); Dihydroxyacetone phosphate; Docosanoyl-CoA; Glycerol 3-phosphate; Hydrogen Ion; LPA(22:0/0:0); NAD; NADH; PA(22:0/22:0); Phosphate; TG(22:0/22:0/a-25:0); Water

Pathway: De Novo Triacylglycerol Biosynthesis TG(22:0/22:0/a-25:0) (SMP0106176, PW107217)